putrescine degradation V in Limosilactobacillus reuteri
Subsystem of I49 (AGStecher/OMM12-Resource), a genome-scale metabolic model of Limosilactobacillus reuteri. It holds 3 reactions and 1 gene.

1. 3-aminopropanal:NAD+ oxidoreductase, EC 1.2.1.3, 1.1.1.70
   2 H+ + NADH + beta-Alanine ⇌ H2O + NAD + 3-Aminopropanal  (cytosol)
   Genes: QQR15551_1

2. 4-aminobutanal:NAD+ 1-oxidoreductase, EC 1.2.1.3, 1.1.1.70
   H2O + NAD + 4-Aminobutanal → 2 H+ + NADH + GABA  (cytosol)
   Genes: QQR15551_1

3. 1-pyrroline dehydrogenase, EC 1.2.1.19, 1.5.1.35
   2 H2O + NAD + 1-Pyrroline → 2 H+ + NADH + GABA  (cytosol)
   Genes: QQR15551_1